1189613.3 (emmamglass/ProbioticsAndWomensHealth), a genome-scale metabolic model of Staphylococcus massiliensis CCUG 55927: subsystems with one or two reactions
The model file names no subsystems; reactions are grouped by the subsystem or pathway that their identifiers have in BiGG, VMH, KEGG or MetaCyc, so a group may be only a fragment of its pathway.
The model names genes by KEGG entries, such as oan:Oant_4071. These are probably homologs, not this organism's own genes.

glycerol degradation V
1. Phosphoenolpyruvate:glycerone phosphotransferase (rxn00745_c), EC 2.7.1.121
   Phosphoenolpyruvate + Glycerone -> Glycerone-phosphate + Pyruvate  (cytosol)
   Genes: oan:Oant_4071 or cai:Caci_1098

Polyketide sugar unit biosynthesis
1. S-Adenosyl-L-Methionine:Dtdp-3-Amino-3,4,6-Trideoxy-Alpha-D-Glucopyranose 3-N,N-Dimethyltransferase (rxn03814_c), EC 2.1.1.234
   2 S-Adenosyl-L-methionine + dTDP-3-amino-3,4,6-trideoxy-alpha-D-glucose -> dTDP-alpha-D-desosamine + 2 S-Adenosyl-homocysteine + 2 H+  (cytosol)
   Genes: ahg:AHOG_15450

Caprolactam degradation
1. epsilon-Caprolactone lactonohydrolase (rxn02663_c), EC 3.1.1.-, 3.1.1.17
   2-Oxepanone + H2O -> 6-Hydroxyhexanoate + H+  (cytosol)
   Genes: aoi:AORI_3202 or lmoi:VV02_16325 or lmoi:VV02_08280

superpathway of cytosolic glycolysis (plants), pyruvate dehydrogenase and TCA cycle
1. 2-Oxoglutarate dehydrogenase complex (rxn17745_c), EC 1.2.1.M9, 1.2.4.2, 1.8.1.4
   NAD + CoA + 2-Oxoglutarate <-> Succinyl-CoA + NADH + CO2  (cytosol)
   Genes: sxy:BE24_04470 or sxo:SXYL_01337 or suh:SAMSHR1132_12530 or scoh:BZ166_00400

Biosynthesis of unsaturated fatty acids
1. rxn07573 (rxn07573_c), EC 1.1.1.-
   3-Oxostearoyl-CoA + NADPH + H+ <-> 3-Hydroxystearoyl-CoA + NADP  (cytosol)
   Genes: snl:BJD96_08250 or schr:DWB92_07455 or pej:FYC62_11800 or gfo:GFO_1767 or scar:DWB96_08230

Inositol phosphate metabolism
1. 1D-myo-Inositol 1-phosphate phosphohydrolase (rxn30897_c), EC 3.1.3.25
   Inositol 1-phosphate + H2O -> L-Inositol + Phosphate  (cytosol)
   Genes: sha:SH2640 or sarl:SAP2_06750 or sfq:C7J90_07355
2. 1D-myo-Inositol 4-phosphate phosphohydrolase (rxn28169_c), EC 3.1.3.25
   Inositol 4-phosphate + H2O -> Phosphate + L-Inositol  (cytosol)
   Genes: sha:SH2640 or sarl:SAP2_06750 or sfq:C7J90_07355

Ascorbate and aldarate metabolism
1. D-Glucuronolactone:NAD+ oxidoreductase (rxn02122_c), EC 1.2.1.3
   Glucurone + 2 H2O + NAD <-> D-Glucarate + NADH + 3 H+  (cytosol)
   Genes: scap:AYP1020_1309 or sld:T261_0279 or scoh:BZ166_08815 or sfq:C7J90_04995
2. L-ascorbate 6-phosphate lactonase (rxn07492_c), EC 3.1.1.-
   L-Ascorbate 6-phosphate + H2O <-> 3-keto-L-gulonate-6-phosphate  (cytosol)
   Genes: plen:EIM92_01785

pyruvate fermentation to acetate and lactate I
1. Pyruvate Dehydrogenase (rxn30418_c), EC 1.2.1.-, 1.2.1.M10, 1.2.4.1
   NAD + CoA + Pyruvate <-> NADH + CO2 + Acetyl-CoA  (cytosol)
   Genes: ssch:LH95_08240 or sxo:SXYL_01337 or sfq:C7J90_07295 or sfq:C7J90_07290 or scoh:BZ166_00400

Carbon fixation in photosynthetic organisms
1. Transketolase, Putative (rxn31366_c), EC 2.2.1.1
   D-fructose-6-phosphate + Glyceraldehyde3-phosphate <-> D-Xylulose5-phosphate + D-Erythrose4-phosphate  (cytosol)
   Genes: sln:SLUG_15560 or apv:Apar_0129
2. Sedoheptulose 1,7-Bisphosphate D-Glyceraldehyde-3-Phosphate-Lyase (rxn31868_c), EC 4.1.2.-, 4.1.2.13
   D-Erythrose4-phosphate + Glycerone-phosphate <-> Sedoheptulose 1,7-bisphosphate  (cytosol)
   Genes: ssif:AL483_11610 or ser:SERP1732

base-degraded thiamine salvage
1. 4-amino-5-aminomethyl-2-methylpyrimidine aminohydrolase (rxn16839_c), EC 3.5.99.2
   NH3 + Toxopyrimidine -> (4-amino-2-methylpyrimidin-5-yl)methanaminium + H2O + H+  (cytosol)
   Genes: sscu:CEP64_00705 or ssch:LH95_03640

Aminoacyl-tRNA biosynthesis
1. Glu-Trna(Gln):L-Glutamine Amido-Ligase(Adp-Forming) (rxn10534_c), EC 6.3.5.7
   Glu-tRNA(Gln) + H2O + ATP + L-Glutamine <-> Gln-tRNA(Gln) + ADP + Phosphate + L-Glutamate + H+  (cytosol)
   Genes: skl:C7J89_05990 or sau:SA1717 or sauc:CA347_1988
2. Asp-tRNA(Asn):L-glutamine amido-ligase (ADP-forming) (rxn11595_c), EC 6.3.5.6
   Asn-tRNA(Asn) + ADP + Phosphate + L-Glutamate + 2 H+ <-> Asp-tRNA(Asn) + H2O + ATP + L-Glutamine  (cytosol)
   Genes: skl:C7J89_05990 or sau:SA1717 or sauc:CA347_1988

C5-Branched dibasic acid metabolism
1. Itaconate--CoA ligase (ADP-forming) (rxn30152_c), EC 6.2.1.5
   Itaconate + ATP + CoA <-> Itaconyl-CoA + ADP + Phosphate  (cytosol)
   Genes: skl:C7J89_09560 or sha:SH1668

Sulfur metabolism
1. alkanesulfonate, reduced-FMN:oxygen oxidoreductase (rxn07204_c), EC 1.14.14.5
   Alkanesulfonate + FMNH2 + O2 <-> FMN + H2O + Sulfite + RCHO  (cytosol)
   Genes: pam:PANA_1376 or ava:Ava_2443
2. 3'-Phospho-5'-Adenylyl Sulfate 3'-Phosphohydrolase (rxn33222_c), EC 3.1.3.7
   H2O + 3-phosphoadenylylsulfate -> Phosphate + APS  (cytosol)
   Genes: aae:aq_1630 or skl:C7J89_07410

Lysine degradation
1. D-Lysine:2-oxocarboxylate aminotransferase (rxn11968_c), EC 2.6.1.21
   D-Lysine + 2-Oxo acid <-> 2-Oxo-6-aminocaproate + D-Amino acid  (cytosol)
   Genes: scar:DWB96_05640

Taurine and hypotaurine metabolism
1. Acetyl-Coa:Phosphate Acetyltransferase (rxn34298_c), EC 2.3.1.8
   Phosphate + Acetyl-CoA <-> CoA + Acetylphosphate  (cytosol)
   Genes: sfq:C7J90_01730
2. Acetate Kinase (Ec:2.7.2.1) (rxn34299_c), EC 2.7.2.15
   ATP + Acetate <-> ADP + Acetylphosphate  (cytosol)
   Genes: schr:DWB92_05595

Cyanoamino acid metabolism
1. Formamidase (rxn33524_c), EC 3.5.1.49
   Formamide + H2O -> NH3 + Formate  (cytosol)
   Genes: seqo:SE1039_01370 or vhl:BME96_15440

Tyrosine metabolism
1. 3-Fumarylpyruvate Fumarylhydrolase (rxn00801_c), EC 3.7.1.-, 3.7.1.20, 3.7.1.5
   3-Fumarylpyruvate + H2O -> Pyruvate + H+ + Fumarate  (cytosol)
   Genes: ptb:DER53_14340

Styrene degradation
1. Acrylamidase (rxn38278_c), EC 3.5.1.4
   Acrylamide + H2O -> Acrylate + NH3  (cytosol)
   Genes: vei:Veis_0353 or lagg:B0E33_10030

Lipoic acid metabolism
1. ATP:lipoate adenylyltransferase (rxn15699_c), EC 2.7.7.63
   (R)-Lipoic acid + ATP -> PPi + Lipoyl-AMP  (cytosol)
   Genes: mta:Moth_1939 or slg:SLGD_01841
2. rxn07585 (rxn07585_c), EC 2.7.7.63
   Lipoyl-AMP + Apoprotein <-> Protein N6-(lipoyl)lysine + AMP + 2 H+  (cytosol)
   Genes: mta:Moth_1939 or slg:SLGD_01841

unsaturated, even numbered fatty acid beta-oxidation
1. Atech2 (rxn32636_c), EC 4.2.1.119, 4.2.1.17, 4.2.1.55
   3-Hydroxybutanoyl-CoA <-> H2O + Crotonyl-CoA  (cytosol)
   Genes: dex:HWD60_13890

molybdenum cofactor biosynthesis
1. ATP:molybdopterin adenylyltransferase (rxn16574_c), EC 2.7.7.75
   Molybdopterin + ATP <-> 5'-O-{[({[(5aR,8R,9aR)-2-amino-4-oxo-6-sulfanyl-7-sulfido-3,5,5a,8,9a,10-hexahydro-4H-pyrano[3,2-g]pteridin-8-yl]methoxy}phosphinato)oxy]phosphinato}adenosine + PPi  (cytosol)
   Genes: sdp:NCTC12225_00626
2. Adenylyl-Molybdopterin:Molybdate Molybdate Transferase (Amp-Forming) (rxn16583_c), EC 2.10.1.1
   Molybdate + 5'-O-{[({[(5aR,8R,9aR)-2-amino-4-oxo-6-sulfanyl-7-sulfido-3,5,5a,8,9a,10-hexahydro-4H-pyrano[3,2-g]pteridin-8-yl]methoxy}phosphinato)oxy]phosphinato}adenosine + H+ <-> Mo-molybdopterin + H2O + AMP  (cytosol)
   Genes: aai:AARI_04680 or iva:Isova_2221 or ppr:PBPRA1893 or schr:DWB92_02870

enterobacterial common antigen biosynthesis
1. Udp-N-Acetyl-D-Glucosamine:Undecaprenyl-Phosphate N-Acetyl-D-Glucosamine Phosphotransferase (rxn08040_c), EC 2.7.8.33
   UDP-N-acetylglucosamine + Undecaprenylphosphate <-> Undecaprenyl diphospho N-acetyl-glucosamine + UMP  (cytosol)
   Genes: scoh:BZ166_01805

trehalose degradation I (low osmolarity)
1. R06113 (rxn15074_c), EC 3.2.1.122, 3.2.1.93
   H2O + Trehalose 6-phosphate <-> beta-D-Glucose + beta-D-Glucose 6-phosphate  (cytosol)
   Genes: ssd:SPSINT_0137

Carbon fixation pathways in prokaryotes
1. Propanoyl-Coa:Nadp+ 2-Oxidoreductase, Nucleus (rxn35427_c), EC 1.3.1.-, 1.3.1.84
   NADP + Propionyl-CoA <-> NADPH + H+ + Acrylyl-CoA  (cytosol)
   Genes: sagq:EP23_07545

Xylene degradation
1. 2-Hydroxy-5-Methyl-Cis,Cis-Muconate 2-Oxo-5-Methyl-Cis-Muconate Isomerase (rxn03690_c), EC 5.3.2.-
   2-Hydroxy-5-methyl-cis,cis-muconate <-> 2-Oxo-5-methyl-cis-muconate  (cytosol)
   Genes: sln:SLUG_15360

Phenylpropanoid biosynthesis
1. S-Adenosyl-L-Methionine:Caffeoyl-Coa 3-O-Methyltransferase (rxn33703_c), EC 2.1.1.104
   5-Hydroxyferuloyl-CoA + S-Adenosyl-L-methionine <-> Sinapoyl-CoA + S-Adenosyl-homocysteine + H+  (cytosol)
   Genes: bce:BC4378

Biosynthesis of ansamycins
1. 1-deoxy-1-imino-D-erythrose 4-phosphate synthase (rxn38499_c), EC 2.2.1.1
   Aminofructose 6-phosphate + ribose-5-phosphate <-> Iminoerythrose 4-phosphate + Sedoheptulose7-phosphate  (cytosol)
   Genes: sln:SLUG_15560 or apv:Apar_0129

Lipopolysaccharide biosynthesis
1. Udp-2,3-Bis(3-Hydroxytetradecanoyl)Glucosamine:2,3-Bis-(3-Hydroxytetradecanoyl)-Alpha-D-Glucosaminyl-1-Phosphate 2,3-Bis(3-Hydroxytetradecanoyl)-Glucosaminyltransferase (rxn03159_c), EC 2.4.1.182
   UDP-2,3-bis(3-hydroxytetradecanoyl)glucosamine + Lipid X <-> Lipid A disaccharide + UDP  (cytosol)
   Genes: bacc:BRDCF_p905
2. CTP:3-deoxy-D-manno-octulosonate cytidylyltransferase (rxn02405_c), EC 2.7.7.38
   KDO + CTP -> CMP-KDO + PPi + H+  (cytosol)
   Genes: lyj:FKV23_08795

Arachidonic acid metabolism
1. Glutathione: 15-HPETE oxidoreductase (rxn04841_c), EC 1.11.1.9
   15(S)-HPETE + 2 GSH -> Oxidized glutathione + 15(S)-HETE + H2O  (cytosol)
   Genes: snl:BJD96_08110
2. Glutathione: 5-HPETE oxidoreductase (rxn04840_c), EC 1.11.1.9
   5(S)-HPETE + 2 GSH -> 5-HETE + H2O + Oxidized glutathione  (cytosol)
   Genes: snl:BJD96_08110

Fluorobenzoate degradation
1. 5-fluoromuconolactone lactonohydrolase (rxn07908_c), EC 3.1.1.45
   5-Fluoromuconolactone + H2O <-> F- + 2 H+ + Maleylacetate  (cytosol)
   Genes: dpg:DESPIGER_0862
2. 4-fluoromuconolactone lactonohydrolase (rxn07909_c), EC 3.1.1.45
   4-Fluoromuconolactone + H2O <-> 2 H+ + F- + Maleylacetate  (cytosol)
   Genes: dpg:DESPIGER_0862

Toluene degradation
1. Dienelactone Hydrolase (rxn16084_c), EC 3.1.1.45
   2-Chloro-5-methyl-cis-dienelactone + H2O <-> 2-Chloro-5-methylmaleylacetate + H+  (cytosol)
   Genes: dpg:DESPIGER_0862
2. Dienelactone Hydrolase (rxn16082_c), EC 3.1.1.45
   3-Chloro-2-methylmaleylacetate + H+ -> 3-Chloro-2-methyldienelactone + H2O  (cytosol)
   Genes: dpg:DESPIGER_0862

cyanate degradation
1. Carbonic acid hydro-lyase (rxn37640_c), EC 4.2.1.1
   H+ + H2CO3 <-> H2O + CO2  (cytosol)
   Genes: schr:DWB92_04325 or asip:AQUSIP_11000

superpathway of seleno-compound metabolism
1. O3-Acetyl-L-serine acetate-lyase (adding hydrogen sulfide) (rxn35480_c), EC 2.5.1.47
   O-Acetyl-L-serine + Selenide <-> Acetate + Selenocysteine  (cytosol)
   Genes: smus:C7J88_07910

Carotenoid biosynthesis
1. Zeaxanthin Glucosyltransferase (rxn37127_c), EC 2.4.1.276
   Zeaxanthin + 2 UDP-glucose <-> Zeaxanthin diglucoside + 2 UDP  (cytosol)
   Genes: cms:CMS0250

beta-alanine biosynthesis II
1. Propionate--Coa Ligase (rxn28089_c), EC 6.2.1.1, 6.2.1.17
   ATP + CoA + Propionate -> PPi + AMP + H+ + Propionyl-CoA  (cytosol)
   Genes: schr:DWB92_05495 or sagq:EP23_04435

fatty acid beta-oxidation II (peroxisome)
1. Acyl-Coa Oxidase (rxn35693_c), EC 1.3.3.6
   Hexanoyl-CoA + O2 -> H2O2 + (2E)-Hexenoyl-CoA  (cytosol)
   Genes: tme:Tmel_0656

Phosphonate and phosphinate metabolism
1. acetyl-CoA:demethylphosphinothricin N-acetyltransferase (rxn14043_c), EC 2.3.1.-, 2.3.1.183
   Demethylphosphinothricin + Acetyl-CoA <-> N-Adpt + CoA + H+  (cytosol)
   Genes: vct:JV59_32675

Butirosin and neomycin biosynthesis
1. FMN reductase (rxn13939_c), EC 1.5.1.-, 1.5.1.29, 1.5.1.38
   NADPH + FMN + H+ <-> NADP + FMNH2  (cytosol)
   Genes: scar:DWB96_12550 or ava:Ava_2443

Drug metabolism - cytochrome P450
1. 4-Glutathionyl Cyclophosphamide Hydrolase (rxn11808_c), EC 2.5.1.18
   Aldophosphamide + GSH <-> 4-Glutathionyl cyclophosphamide + H2O  (cytosol)
   Genes: abs:AZOBR_p1130155 or sar:SAR0971

superpathway of (Kdo)2-lipid A biosynthesis
1. D-Arabinose-5-Phosphate Aldose-Ketose-Isomerase (rxn32044_c), EC 5.3.1.13
   D-Ribulose5-phosphate <-> D-Arabinose5-phosphate  (cytosol)
   Genes: emi:Emin_0591

Sphingolipid metabolism
1. Sulfatide sulfohydrolase (rxn06798_c), EC 3.1.6.1, 3.1.6.8
   Sulfatide + H2O <-> Cerebroside + Sulfate + H+  (cytosol)
   Genes: vir:X953_15095

Steroid hormone biosynthesis
1. Estrone 3-sulfate sulfohydrolase (rxn02798_c), EC 3.1.6.1, 3.1.6.2
   Estrone 3-sulfate + H2O -> Estrone + Sulfate + H+  (cytosol)
   Genes: vir:X953_15095

capsaicin biosynthesis
1. rxn41088_c
   9 NADPH + 8 H+ + Isobutyryl-CoA + 2 Malonyl-acyl-carrierprotein- <-> (E)-8-methyl-6-nonenoate + 5 H2O + 9 NADP + CoA + 2 ACP  (cytosol)
2. RXN-8926 (rxn25238_c)
   3 H2O + H+ + Isobutyryl-CoA + 2 Malonyl-acyl-carrierprotein- <-> 4 O2 + CoA + 2 ACP + (E)-8-methyl-6-nonenoate  (cytosol)

L-lysine biosynthesis I
1. L-Aspartate-4-Semialdehyde Hydro-Lyase (Adding Pyruvate And Cyclizing) (rxn01644_c), EC 4.2.1.52
   Pyruvate + L-Aspartate4-semialdehyde -> Dihydrodipicolinate + 2 H2O + H+  (cytosol)

superpathway of fatty acid biosynthesis initiation (E. coli)
1. Malonyl-[Acyl-Carrier-Protein] Carboxy-Lyase (rxn08861_c), EC 2.3.1.-, 2.3.1.41, 4.1.1.-
   Malonyl-acyl-carrierprotein- <-> CO2 + Acetyl-ACP  (cytosol)

iron reduction and absorption
1. RXN-9458.ce (rxn25583_c)
   2 Fe2+ [extracellular] <-> 2 Fe2+ [cytosol]

nitrate reduction I (denitrification)
1. nitrate transport in via nitrite antiport (rxn10177_c)
   Nitrite [extracellular] + Nitrate [extracellular] <-> Nitrite [cytosol] + Nitrate [cytosol]

hydrogen production I
1. bifurcating [FeFe] hydrogenase (rxn22535_c), EC 1.12.1.4
   2 Oxidized-ferredoxins + NAD + 2 H2 <-> 2 Reduced-ferredoxins + NADH + 3 H+  (cytosol)

nitrogen fixation II (flavodoxin)
1. Reduced Flavodoxin:Dinitrogen Oxidoreductase (Atp-Hydrolysing) (rxn20288_c), EC 1.19.6.1
   6 Reduced-flavodoxins + H2O + ATP + 7 H+ + N2 <-> 6 Oxidized-flavodoxins + ADP + Phosphate + 2 NH3  (cytosol)

nitrite-dependent anaerobic methane oxidation
1. R09996 (rxn16842_c)
   2 NO <-> O2 + N2  (cytosol)

assimilatory sulfate reduction II
1. SULFITE-REDUCTASE-FERREDOXIN-RXN (rxn27266_c), EC 1.8.7.1
   3 H2O + H2S + 6 Oxidized-ferredoxins <-> 6 H+ + Sulfite + 6 Reduced-ferredoxins  (cytosol)